Path2Models BMID000000141497: Sphingolipid metabolism
Organism: Acidithiobacillus ferrooxidans (strain ATCC 23270 / DSM 14882 / NCIB 8455)
2 reactions and 1 gene.
The model assigns no subsystems; reactions are grouped by the KEGG pathway of their KEGG reaction, so a group may be only a fragment of its pathway. Arrows are two-way because the pipeline did not curate directions.

- H(+) + UDP + beta-D-glucosyl-(1<->1)-ceramide <=> N-acylsphingosine + UDP-D-glucose(2-) in the intracellular. UDP-glucose:N-acylsphingosine D-glucosyltransferase (EC 2.4.1.80), encoded by hpnI [AFE_2121]. KEGG R01497, R06275.
- H2O + beta-D-glucosyl-(1<->1)-ceramide <=> N-acylsphingosine + D-glucopyranose in the intracellular. D-Glucosyl-N-acylsphingosine glucohydrolase (EC 3.2.1.45, 3.2.1.62), encoded by hpnI [AFE_2121]. KEGG R01498.